Path2Models BMID000000140599: Xylene degradation
Organism: Deinococcus geothermalis (strain DSM 11300)
6 reactions and 8 genes.
The model assigns no subsystems; reactions are grouped by the KEGG pathway of their KEGG reaction, so a group may be only a fragment of its pathway. Arrows are two-way because the pipeline did not curate directions.

- H(+) + 2-Hydroxy-6-keto-2,4-heptadienoate <=> 3-methylcatechol + dioxygen in the intracellular. 3-Methylcatechol:oxygen 2,3-oxidoreductase(decyclizing) (EC 1.13.11.-, 1.13.11.2), encoded by Dgeo_2419 or MetaCyc_GHMU_2468_MONOMER.
- H(+) + NADH(2-) + dioxygen + p-cumate <=> cis-5,6-dihydroxy-4-isopropylcyclohexa-1,3-dienecarboxylate + NAD(+) in the intracellular. R05247 (EC 1.13.11.-, 1.14.12.-), encoded by Dgeo_0455.
- H(+) + NADH(2-) + acetyl-CoA(4-) <=> CoA + acetaldehyde + NAD(+) in the intracellular. acetaldehyde:NAD+ oxidoreductase (CoA-acetylating) (EC 1.2.1.10), encoded by MetaCyc_GHMU_2706_MONOMER or MetaCyc_GHMU_2912_MONOMER or MetaCyc_GHMU_1142_MONOMER or MetaCyc_GHMU_1951_MONOMER.
- H(+) + 2-Hydroxy-5-methyl-cis,cis-muconic semialdehyde <=> dioxygen + 4-methylcatechol in the intracellular. 4-Methylcatechol:oxygen 2,3-oxidoreductase(decyclizing) (EC 1.13.11.2), encoded by Dgeo_2419 or MetaCyc_GHMU_2468_MONOMER.
- 2-Hydroxy-cis-hex-2,4-dienoate + H2O <=> 4-hydroxy-2-oxohexanoate in the intracellular. R05297 (EC 4.2.1.132, 4.2.1.80), encoded by MetaCyc_GHMU_2467_MONOMER.
- pyruvate + propanal <=> 4-hydroxy-2-oxohexanoate in the intracellular. R05298 (EC 4.1.3.-, 4.1.3.39), no gene assigned.